Cardiolipin Biosynthesis CL(13:0/15:0/i-15:0/24:0) (SMP0304085)

Organism: Mus musculus
Category: Metabolite Pathway / Metabolic

Summary
Cardiolipin (CL) is an important component of the inner mitochondrial membrane where it constitutes about 20% of the total lipid composition. It is essential for the optimal function of numerous enzymes that are involved in mitochondrial energy metabolism (Wikipedia). Cardiolipin biosynthesis occurs mainly in the mitochondria, but there also exists an alternative synthesis route for CDP-diacylglycerol that takes place in the endoplasmic reticulum. This second route may supplement this pathway. All membrane-localized enzymes are coloured dark green in the image. First, dihydroxyacetone phosphate (or glycerone phosphate) from glycolysis is used by the cytosolic enzyme glycerol-3-phosphate dehydrogenase [NAD(+)] to synthesize sn-glycerol 3-phosphate. Second, the mitochondrial outer membrane enzyme glycerol-3-phosphate acyltransferase esterifies an acyl-group to the sn-1 position of sn-glycerol 3-phosphate to form 1-acyl-sn-glycerol 3-phosphate (lysophosphatidic acid or LPA). Third, the enzyme 1-acyl-sn-glycerol-3-phosphate acyltransferase converts LPA into phosphatidic acid (PA or 1,2-diacyl-sn-glycerol 3-phosphate) by esterifying an acyl-group to the sn-2 position of the glycerol backbone. PA is then transferred to the inner mitochondrial membrane to continue cardiolipin synthesis. Fourth, magnesium-dependent phosphatidate cytidylyltransferase catalyzes the conversion of PA into CDP-diacylglycerol. Fifth, CDP-diacylglycerol--glycerol-3-phosphate 3-phosphatidyltransferase synthesizes phosphatidylglycerophosphate (PGP). Sixth, phosphatidylglycerophosphatase and protein-tyrosine phosphatase dephosphorylates PGP to form phosphatidylglycerol (PG). Last, cardiolipin synthase catalyzes the synthesis of cardiolipin by transferring a phosphatidyl group from a second CDP-diacylglycerol to PG. It requires a divalent metal cation cofactor.

Proteins
Glycerol-3-phosphate dehydrogenase [NAD(+)], cytoplasmic (Gpd1, P13707); Glycerol-3-phosphate dehydrogenase [NAD(+)], cytoplasmic (Gpd1, Q5DTS5); 1-Acyl-sn-glycerol-3-phosphate acyltransferase epsilon (Agpat5, Q9D1E8); 1-acyl-sn-glycerol-3-phosphate acyltransferase epsilon (Agpat5, Q8CGN6); Phosphatidate cytidylyltransferase 2 (Cds2, Q99L43); Phosphatidate cytidylyltransferase 2 (Cds2, Q6NSU1); CDP-diacylglycerol--glycerol-3-phosphate 3-phosphatidyltransferase, mitochondrial (Pgs1, Q8BHF7); CDP-diacylglycerol--glycerol-3-phosphate 3-phosphatidyltransferase, mitochondrial (Pgs1, Q8R4R7); Phosphatidylglycerophosphatase and protein-tyrosine phosphatase 1 (Ptpmt1, Q66GT5); Phosphatidylglycerophosphatase and protein-tyrosine phosphatase 1 (Ptpmt1, Q9D622); Glycerol-3-phosphate acyltransferase; Cardiolipin synthase

Genes in the diagram
Gpam, Crls1

Metabolites
Coenzyme A; Cytidine monophosphate; Cytidine triphosphate; Dihydroxyacetone phosphate; Glycerol 3-phosphate; Hydrogen Ion; NAD; NADH; Pentadecanoyl-CoA; PG(16:0/16:0); Phosphate; Pyrophosphate; Tridecanoyl-CoA; Water

Reactions among these elements
1. Dihydroxyacetone phosphate + NADH => Glycerol 3-phosphate + NAD; catalyst: Glycerol-3-phosphate dehydrogenase [NAD(+)], cytoplasmic (Gpd1)

References
PMID 3027100, PMID 3755721, PMID 3015943, PMID 1721057, PMID 16682971, PMID 16141072